blankName (saracardoso/Metabolic_Models): Protein modification
Organism: Homo sapiens
8 reactions and 205 genes.

reaction | equation | compartment | EC | gene rule | PMID
MAR07624 | [protein]-omega-N-(ADP-D-ribosyl)-L-arginine + H2O → [protein]-L-arginine + ADP-ribose | cytosol | 3.2.2.19 | ADPRH | - Closed in the default model.
MAR07622 | [protein]-L-arginine + H2O → [protein]-L-citrulline + NH4+ | cytosol | 3.5.3.15 | PADI2 or PADI3 or PADI1 or PADI4 or PADI6 | - Closed in the default model.
MAR09735 | [protein]-L-citrulline + H2O → [protein] + citrulline | cytosol | - | - | - Closed in the default model.
MAR07282 | [protein] + asparagine → [protein]-L-asparagine + H2O | cytosol | - | - | -
MAR07621 | [protein] + arginine → [protein]-L-arginine + H2O | cytosol | - | - | - Closed in the default model.
MAR07626 | H2O + N(omega)-(ADP-D-ribosyl)-L-arginine → ADP-ribose + arginine | cytosol | 3.2.2.19 | ADPRH | - Closed in the default model.
MAR07617 | [protein]-L-tyrosine + ATP → [protein]-tyrosine-phosphate + ADP + H+ | cytosol | 2.7.10.1, 2.7.10.2, 2.7.12.1, 2.7.12.2 | (ERBB2 and EGFR) or (MAP2K2 and MAP2K1) or (PTK2B and EPHA1 and LCK) or (FLT4 and KDR) or FGR or MATK or DYRK4 or BTK or FYN or CLK1 or INSRR or MUSK or MAP2K3 or EPHA3 or ROS1 or STYK1 or TNK2 or LTK or ERBB3 or MAP2K4 or TIE1 or FGFR2 or FGFR3 or TESK2 or EPHA8 or TXK or MAP2K7 or FGFR1 or EPHA6 or TYRO3 or JAK2 or ABL1 or PTK6 or HCK or BMX or FLT1 or CSK or DYRK1B or TYK2 or JAK3 or MET or EPHB6 or TESK1 or MAP2K6 or FRK or PTK7 or TTK or CLK4 or ITK or PDGFRB or ZAP70 or EPHA4 or TEK or FLT3 or SRMS or DYRK2 or EPHB2 or PDGFRA or EPHA7 or TEC or BLK or MAP2K5 or IGF1R or NTRK3 or LMTK3 or EPHA2 or ABL2 or DYRK3 or EPHA5 or NTRK2 or FER or MERTK or EPHB1 or KIT or DYRK1A or FGFR4 or JAK1 or DDR2 or RYK or MST1R or LMTK2 or SYK or RET or AXL or SPRYD3 or PBK or ROR2 or PTK2 or ALK or INSR or PEAK1 or TNK1 or YES1 or CLK2 or ERBB4 or CLK3 or FES or CSF1R or EPHB3 or EPHA10 or ROR1 or EPHB4 or SRC or NTRK1 or DDR1 or INSL3 or LYN or PRAG1 | - Closed in the default model.
MAR07618 | [protein]-tyrosine-phosphate + H2O → [protein]-L-tyrosine + Pi | cytosol | 3.1.3.48 | PTPRN or PTPRU or EYA2 or PTPN3 or PTPN21 or PTPN18 or PTPN23 or CDC14A or DUSP13B or PTPRH or PTPRC or CDC14B or DUSP12 or SSH1 or PTPN4 or MTMR3 or CDKN3 or CDC25B or EYA1 or PTPRS or PTPRZ1 or DUSP3 or PTPMT1 or PTPN5 or DUSP16 or PTPN6 or PTP4A1 or EYA4 or EPM2A or DUSP22 or DNAJC6 or DUSP1 or DUSP4 or PTPRB or PTPN12 or STYXL1 or DUSP9 or PTPRE or PTPRA or DUSP26 or PTPN22 or DUSP5 or DUSP6 or SSH2 or PTPRF or DUSP10 or ACP1 or PTPN7 or DUSP11 or PTPRG or PTPRJ or DUSP15 or PTPRO or PTPN14 or PTPRK or PTPRR or PTPRD or PTPRN2 or DUSP2 or PTPDC1 or EYA3 or CDC25C or DUSP23 or DUSP19 or PTPN13 or CDC25A or DUSP7 or DUSP18 or PTPN9 or FRMPD2 or SSH3 or PTPRM or PTPN2 or PTPN11 or PTP4A2 or PTP4A3 or DUSP8 or DUSP28 or DUSP29 or DUSP21 or PTPRT or PTPN1 or STYXL2 or CHMP4A or TPTE or DUSP14 | - Closed in the default model.